One subsystem of 48467.0 (lanl/friendlyNets), a genome-scale metabolic model of Prosthecobacter debontii: 61 reactions and 45 genes.
The model file names no subsystems; reactions are grouped by the subsystem or pathway that their identifiers have in BiGG, VMH, KEGG or MetaCyc, so a group may be only a fragment of its pathway.

- XTP + H2O => XMP + PPi + 2 H+ in the cytosol. XTP pyrophosphohydrolase (EC 3.6.1.-, 3.6.1.19, 3.6.1.66), encoded by SKA94325.1.
- H2O + ATP + L-Glutamine + XMP => PPi + AMP + L-Glutamate + 3 H+ + GMP in the cytosol. Xanthosine-5'-phosphate:L-glutamine amido-ligase (AMP-forming) (EC 6.3.5.2), encoded by SKA80666.1 or SKA80666.1.
- GMP + H2O => Guanosine + Phosphate in the cytosol. Guanosine 5'-monophosphate phosphohydrolase (EC 3.1.3.5), encoded by SKB00666.1.
- Phosphate + Guanosine <=> Guanine + Ribose 1-phosphate in the cytosol. guanosine:phosphate alpha-D-ribosyltransferase (EC 2.4.2.1, 2.4.2.15), encoded by SKB02995.1.
- PRPP + Guanine => PPi + H+ + GMP in the cytosol. GMP:diphosphate 5-phospho-alpha-D-ribosyltransferase (EC 2.4.2.22, 2.4.2.7, 2.4.2.8), encoded by SKA88673.1.
- ATP + H+ + GMP <=> ADP + GDP in the cytosol. ATP:GMP phosphotransferase (EC 2.7.4.8), encoded by SKB03734.1.
- Phosphate + Deoxyguanosine <=> Guanine + deoxyribose-1-phosphate in the cytosol. Deoxyguanosine:orthophosphate ribosyltransferase (EC 2.4.2.1, 2.4.2.4), encoded by SKB02995.1.
- H2O + H+ + Guanine => NH3 + XAN in the cytosol. Guanine aminohydrolase (EC 3.5.4.3), encoded by SKB08408.1.
- Xanthosine + H2O <=> D-Ribose + XAN in the cytosol. Xanthosine ribohydrolase (EC 3.2.2.1, 3.2.2.8), encoded by SKA75764.1 or SKA75777.1 or SKA75771.1.
- H2O + Inosine <=> D-Ribose + HYXN in the cytosol. Inosine ribohydrolase (EC 3.2.2.1, 3.2.2.2, 3.2.2.8), encoded by SKA75764.1 or SKA75777.1 or SKA75771.1.
- H2O + Guanosine <=> D-Ribose + Guanine in the cytosol. Guanosine ribohydrolase (EC 3.2.2.1, 3.2.2.8), encoded by SKA75764.1 or SKA75777.1 or SKA75771.1.
- PRPP + HYXN => IMP + PPi + H+ in the cytosol. IMP:diphosphate phospho-D-ribosyltransferase (EC 2.4.2.8), encoded by SKA88673.1.
- GTP + L-Aspartate + IMP => Phosphate + GDP + 2 H+ + Adenylosuccinate in the cytosol. IMP:L-aspartate ligase (GDP-forming) (EC 6.3.4.4), encoded by SKB02875.1.
- Adenylosuccinate <=> AMP + Fumarate in the cytosol. N6-(1,2-dicarboxyethyl)AMP AMP-lyase (fumarate-forming) (EC 4.3.2.2), encoded by SKA98180.1 or SKA98180.1.
- SAICAR <=> H+ + Fumarate + AICAR in the cytosol. 1-(5'-Phosphoribosyl)-5-amino-4-(N-succinocarboxamide)-imidazole AMP-lyase (EC 4.3.2.2), encoded by SKA98180.1.
- AICAR + PPi + H+ <=> 5-Amino-4-imidazolecarboxyamide + PRPP in the cytosol. 1-(5'-Phosphoribosyl)-5-amino-4-imidazolecarboxamide:pyrophosphate phosphoribosyltransferase (EC 2.4.2.7), encoded by SKA86393.1.
- PRPP + Adenine => PPi + AMP + H+ in the cytosol. AMP:diphosphate phospho-D-ribosyltransferase (EC 2.4.2.7, 2.4.2.8), encoded by SKA86393.1.
- H2O + L-Glutamine + PRPP => 5-Phosphoribosylamine + PPi + L-Glutamate + H+ in the cytosol. 5-phosphoribosylamine:diphosphate phospho-alpha-D-ribosyltransferase (glutamate-amidating) (EC 2.4.2.14), encoded by SKB03824.1.
- ATP + Glycine + 5-Phosphoribosylamine => GAR + ADP + Phosphate + H+ in the cytosol. 5-Phospho-D-ribosylamine:glycine ligase (ADP-forming) (EC 6.3.4.13), encoded by SKB02307.1.
- 10-Formyltetrahydrofolate + AICAR <=> Tetrahydrofolate + FAICAR in the cytosol. 10-Formyltetrahydrofolate:5'-phosphoribosyl-5-amino-4-imidazolecarboxamide formyltransferase (EC 2.1.2.3), encoded by SKB02735.1.
- H2O + IMP <=> FAICAR in the cytosol. IMP 1,2-hydrolase (decyclizing) (EC 2.1.2.3, 3.5.4.10), encoded by SKB02735.1.
- H2O + IMP => Phosphate + Inosine in the cytosol. Inosine 5'-monophosphate phosphohydrolase (EC 3.1.3.5, 3.1.3.99), encoded by SKB00666.1.
- Inosine + Phosphate <=> Ribose 1-phosphate + HYXN in the cytosol. inosine:phosphate alpha-D-ribosyltransferase (EC 2.4.2.1, 2.4.2.15), encoded by SKB02995.1.
- Phosphate + Deoxyinosine <=> HYXN + deoxyribose-1-phosphate in the cytosol. Deoxyinosine:orthophosphate ribosyltransferase (EC 2.4.2.1, 2.4.2.4), encoded by SKB02995.1.
- Phosphate + Deoxyadenosine <=> Adenine + deoxyribose-1-phosphate in the cytosol. Deoxyadenosine:orthophosphate ribosyltransferase (EC 2.4.2.1), encoded by SKB02995.1.
- Phosphate + Adenosine <=> Adenine + Ribose 1-phosphate in the cytosol. Adenosine:phosphate alpha-D-ribosyltransferase (EC 2.4.2.1), encoded by SKB02995.1.
- Phosphate + Xanthosine <=> XAN + Ribose 1-phosphate in the cytosol. Xanthosine:orthophosphate ribosyltransferase (EC 2.4.2.-, 2.4.2.1), encoded by SKB02995.1.
- H2O + NAD + IMP <=> NADH + H+ + XMP in the cytosol. IMP:NAD+ oxidoreductase (EC 1.1.1.205), encoded by SKA80675.1.
- H2O + XMP => Phosphate + Xanthosine in the cytosol. Xanthosine 5'-phosphate phosphohydrolase (EC 3.1.3.5), encoded by SKB00666.1.
- ATP + AMP + H+ <=> 2 ADP in the cytosol. ATP:AMP phosphotransferase (EC 2.7.4.3), encoded by SKA78069.1.
- ATP + GDP <=> ADP + GTP in the cytosol. ATP:GDP phosphotransferase (EC 2.7.4.6), encoded by SKA80535.1.
- H2O + AMP => Phosphate + Adenosine in the cytosol. Adenosine 5'-monophosphate phosphohydrolase (EC 3.1.3.5), encoded by SKB00666.1.
- IDP + ATP <=> ADP + ITP in the cytosol. ATP:IDP phosphotransferase (EC 2.7.4.6), encoded by SKA80535.1.
- ITP + H2O => PPi + 2 H+ + IMP in the cytosol. Inosine 5'-triphosphate pyrophosphohydrolase (EC 3.6.1.-, 3.6.1.19, 3.6.1.8), encoded by SKA94325.1.
- ADPribose + H2O => AMP + 2 H+ + ribose-5-phosphate in the cytosol. ADPribose ribophosphohydrolase (EC 3.6.1.-, 3.6.1.13, 3.6.1.21), encoded by SKB09159.1.
- ADP + trdrd => H2O + dADP + trdox in the cytosol. 2'-Deoxyadenosine 5'-diphosphate:oxidized-thioredoxin 2'-oxidoreductase (EC 1.17.4.1), encoded by SKA84223.1 or SKA84217.1.
- dAMP + ATP + H+ <=> ADP + dADP in the cytosol. ATP:dAMP phosphotransferase (EC 2.7.4.11, 2.7.4.3), encoded by SKA78069.1.
- Pyruvate + dATP <=> Phosphoenolpyruvate + H+ + dADP in the cytosol. dATP:pyruvate 2-O-phosphotransferase (EC 2.7.1.40), encoded by SKB00811.1.
- dGTP + Pyruvate <=> dGDP + Phosphoenolpyruvate + H+ in the cytosol. dGTP:pyruvate 2-O-phosphotransferase (EC 2.7.1.40), encoded by SKB00811.1.
- ATP + H+ + dGMP <=> ADP + dGDP in the cytosol. ATP:(d)GMP phosphotransferase (EC 2.7.4.12, 2.7.4.8), encoded by SKB03734.1.
- ATP + dGDP <=> ADP + dGTP in the cytosol. ATP:dGDP phosphotransferase (EC 2.7.4.6), encoded by SKA80535.1.
- H2O + dGTP => PPi + 2 H+ + dGMP in the cytosol. 2'-Deoxyguanosine 5'-triphosphate diphosphohydrolase (EC 3.6.1.-, 3.6.1.19), encoded by SKB03838.1.
- dGMP + H2O => Deoxyguanosine + Phosphate in the cytosol. 2'-Deoxyguanosine 5'-monophosphate phosphohydrolase (EC 3.1.3.5), encoded by SKB00666.1.
- ATP + dADP <=> ADP + dATP in the cytosol. ATP:dADP phosphotransferase (EC 2.7.4.6), encoded by SKA80535.1.
- ATP + Sulfate => PPi + APS in the cytosol. ATP:sulfate adenylyltransferase (EC 2.7.7.4), encoded by SKA86898.1 or SKA86894.1.
- Pyruvate + GTP => GDP + Phosphoenolpyruvate + H+ in the cytosol. GTP:pyruvate 2-O-phosphotransferase (EC 2.7.1.40), encoded by SKB00811.1.
- ATP => cAMP + PPi + H+ in the cytosol. ATP diphosphate-lyase (cyclizing; 3',5'-cyclic-AMP-forming) (EC 4.6.1.1), encoded by SKA75388.1 or SKB04256.1 or SKB06220.1 or SKA80750.1.
- H2O + 2 H+ + Urea => CO2 + 2 NH3 in the cytosol. Urea amidohydrolase (EC 3.5.1.5), encoded by (SKB01463.1 and SKB01458.1 and SKB01423.1) or (SKB01481.1 and SKB01485.1 and SKB01478.1).
- H2O + GTP => Phosphate + GDP + H+ in the cytosol. GTP phosphohydrolase (vesicle-releasing) (EC 3.6.1.15, 3.6.1.5, 3.6.5.1), encoded by SKA98303.1.
- N-Formyl-GAR + H2O + ATP + L-Glutamine => ADP + Phosphate + L-Glutamate + H+ + 5'-Phosphoribosylformylglycinamidine in the cytosol. 5'-Phosphoribosylformylglycinamide:L-glutamine amido-ligase (ADP-forming) (EC 6.3.5.3), encoded by SKA99483.1 and SKA94557.1.
- 5'-Phosphoribosylformylglycinamidine + ATP => AIR + ADP + Phosphate + H+ in the cytosol. 2-(Formamido)-N1-(5-phosphoribosyl)acetamidine cyclo-ligase (ADP-forming) (EC 6.3.3.1), encoded by SKA99249.1.
- ATP + H2CO3 + AIR => ADP + Phosphate + H+ + 5-phosphoribosyl-5-carboxyaminoimidazole in the cytosol. 5-amino-1-(5-phospho-D-ribosyl)imidazole:carbon-dioxide ligase (ADP-forming) (EC 6.3.4.18), encoded by SKB08959.1.
- 5-phosphoribosyl-5-carboxyaminoimidazole <=> 5'-Phosphoribosyl-4-carboxy-5-aminoimidazole in the cytosol. 5-carboxyamino-1-(5-phospho-D-ribosyl)imidazole carboxymutase (EC 5.4.99.18), encoded by SKB08956.1.
- 5'-Phosphoribosyl-4-carboxy-5-aminoimidazole + ATP + L-Aspartate => SAICAR + ADP + Phosphate + H+ in the cytosol. 1-(5-Phosphoribosyl)-5-amino-4-carboxyimidazole:L-aspartate ligase (ADP-forming) (EC 6.3.2.6), encoded by SKB00131.1.
- H2O + dAMP => Phosphate + Deoxyadenosine in the cytosol. 2'-Deoxyadenosine 5'-monophosphate phosphohydrolase (EC 3.1.3.5), encoded by SKB00666.1.
- H2O + GTP => PPi + 2 H+ + GMP in the cytosol. GTP diphosphohydrolase (diphosphate-forming) (EC 3.6.1.19, 3.6.1.8), encoded by SKB03838.1.
- GDP + trdrd => H2O + dGDP + trdox in the cytosol. 2'-Deoxyguanosine 5'-diphosphate:oxidized-thioredoxin 2'-oxidoreductase (EC 1.17.4.1), encoded by SKA84223.1 or SKA84217.1 or SKA85326.1 or SKB03837.1.
- H2O + ATP => PPi + AMP + 2 H+ in the cytosol. ATP diphosphohydrolase (diphosphate-forming) (EC 3.6.1.8), encoded by SKB03838.1.
- dIDP + ATP <=> ADP + dITP in the cytosol. ATP:dIDP phosphotransferase (EC 2.7.4.6), encoded by SKA80535.1.
- dITP + H2O => dIMP + PPi + 2 H+ in the cytosol. 2'-Deoxyinosine-5'-triphosphate pyrophosphohydrolase (EC 3.6.1.-, 3.6.1.19), encoded by SKA94325.1.
- 5-Hydroxy-2-oxo-4-ureido-2,5-dihydro-1H-imidazole-5-carboxylate => (R)-Allantoin + CO2 in the cytosol. rxn04457, no gene assigned.

Genes: SKA88673.1, SKB02995.1, SKA98180.1, SKA86393.1, SKA94325.1, SKA78069.1, SKB00666.1, SKB00811.1, SKA80666.1, SKA75764.1, SKA75777.1, SKA75771.1, SKB03824.1, SKA80535.1, SKB02875.1, SKB03734.1, SKB00131.1, SKB02735.1, SKB08956.1, SKB09159.1, SKB02307.1, SKA84223.1, SKA84217.1, SKA86898.1, SKA86894.1, SKA75388.1, SKB04256.1, SKB06220.1, SKA80750.1, SKB01463.1, SKB01458.1, SKB01423.1, SKB01481.1, SKB01485.1, SKB01478.1, SKA99249.1, SKA80675.1, SKA98303.1, SKB03838.1, SKA99483.1, SKA94557.1, SKA85326.1, SKB03837.1, SKB08408.1, SKB08959.1

Subsystem: Purine metabolism